EMBL GEMs Lactobacillus algidus DSM 15638: Membrane Metabolism
Organism: Lactobacillus algidus DSM 15638
9 reactions.
The model file names no subsystems; reactions are grouped by the subsystem or pathway that their identifiers have in BiGG, VMH, KEGG or MetaCyc, so a group may be only a fragment of its pathway.

reaction | equation | compartment | EC | gene rule | PMID
FASm220 | 3 H+ + (S)-Methylmalonyl-CoA + 2 NADPH + Arachidic acid => CO2 + CoA + H2O + 2 NADP+ + Methyl behenic acid | cytosol | - | - | -
FASm240 | 3 H+ + (S)-Methylmalonyl-CoA + 2 NADPH + Methyl behenic acid => CO2 + CoA + H2O + 2 NADP+ + Dimethyl lignoceric acid | cytosol | - | - | -
FASm260 | 3 H+ + (S)-Methylmalonyl-CoA + 2 NADPH + Dimethyl lignoceric acid => CO2 + CoA + H2O + 2 NADP+ + Tri-methyl hexacosanoate | cytosol | - | - | -
FASm280 | 3 H+ + (S)-Methylmalonyl-CoA + 2 NADPH + Tri-methyl hexacosanoate => CO2 + CoA + H2O + 2 NADP+ + Tetra-methyl octacosanoate | cytosol | - | - | -
PDIMAS | 2 H+ + 2 Tetra-methyl octacosanoate + Phthiocerol A => 2 H2O + Phthiocerol dimycocerosate A (Mtb) | cytosol | - | - | -
PREPTHS | 14 H+ + 2 Malonyl-CoA + 2 (S)-Methylmalonyl-CoA + 10 NADPH + Eicosanoyl-ACP (n-C20:0) => 2 CO2 + 4 CoA + 5 H2O + 10 NADP+ + Phthiocerol precursor bound ACP | cytosol | - | - | -
PREPHACPH | H2O + Phthiocerol precursor bound ACP => Acyl carrier protein + H+ + Phthiocerol precursor | cytosol | - | - | -
PHTHDLS | H+ + Phthiocerol precursor => CO2 + Phthiodolone | cytosol | - | - | -
PHTHS | S-Adenosyl-L-methionine + NADPH + Phthiodolone => S-Adenosyl-L-homocysteine + NADP+ + Phthiocerol A | cytosol | - | - | -